Phenylpropanoid biosynthesis in Campylobacter jejuni
Subsystem of Campylobacter_jejuni_subsp__jejuni_M129_SEED_model (emmamglass/reconstructor), a genome-scale metabolic model of Campylobacter jejuni. It holds 4 reactions and 1 gene.
The model file names no subsystems; reactions are grouped by the subsystem or pathway that their identifiers have in BiGG, VMH, KEGG or MetaCyc, so a group may be only a fragment of its pathway.

1. sinapoyl aldehyde:NAD oxidoreductase, EC 1.2.1.68
   H2O + NAD + Sinapaldehyde <=> NADH + 2 H+ + Sinapate  (cytosol_0)
   Genes: fig|1349827.3.peg.514

2. sinapoyl aldehyde:NADP oxidoreductase, EC 1.2.1.68
   H2O + NADP + Sinapaldehyde <=> NADPH + 2 H+ + Sinapate  (cytosol_0)
   Genes: fig|1349827.3.peg.514

3. Coniferyl aldehyde:NAD oxidoreductase, EC 1.2.1.68
   H2O + NAD + Ferulaldehyde <=> NADH + 2 H+ + Ferulate  (cytosol_0)
   Genes: fig|1349827.3.peg.514

4. Coniferyl aldehyde:NADP oxidoreductase, EC 1.2.1.68
   H2O + NADP + Ferulaldehyde <=> NADPH + 2 H+ + Ferulate  (cytosol_0)
   Genes: fig|1349827.3.peg.514